Valine, leucine and isoleucine biosynthesis - Vibrio vulnificus CMCP6
KEGG pathway vvu00290
Organism: Vibrio vulnificus CMCP6 (Prokaryotes > Bacteria > other Gammaproteobacteria > Vibrio)
Genes are placed on KEGG's reference pathway by orthology. The organism may not use every step.
Class: Metabolism > Amino acid metabolism

Valine/isoleucine biosynthesis, pyruvate => valine / 2-oxobutanoate => isoleucine (module M00019, complete in this genome)
1. Pyruvate => (S)-2-Acetolactate. (S)-2-Acetolactate + CO2 <=> 2 Pyruvate (R00226, EC 2.2.1.6). Catalysed by acetolactate synthase I/II/III large subunit: ilvB (VV1_0648), ilvB (VV1_1032); acetolactate synthase I/III small subunit: ilvN (VV1_0647); acetolactate synthase II small subunit: VV1_1031.
2. (S)-2-Acetolactate <=> 3-Hydroxy-3-methyl-2-oxobutanoic acid (R05071, EC 1.1.1.86). Catalysed by ketol-acid reductoisomerase: ilvC (VV1_1077).
3. 3-Hydroxy-3-methyl-2-oxobutanoic acid <=> (R)-2,3-Dihydroxy-3-methylbutanoate. (R)-2,3-Dihydroxy-3-methylbutanoate + NADP+ <=> 3-Hydroxy-3-methyl-2-oxobutanoic acid + NADPH + H+ (R04440, EC 1.1.1.86). Catalysed by ketol-acid reductoisomerase: ilvC.
* Alternative to steps 2-3: (S)-2-Acetolactate => (R)-2,3-Dihydroxy-3-methylbutanoate. (R)-2,3-Dihydroxy-3-methylbutanoate + NADP+ <=> (S)-2-Acetolactate + NADPH + H+ (R04439, EC 1.1.1.86). Catalysed by ketol-acid reductoisomerase: ilvC.
4. (R)-2,3-Dihydroxy-3-methylbutanoate => 3-Methyl-2-oxobutanoic acid. (R)-2,3-Dihydroxy-3-methylbutanoate <=> 3-Methyl-2-oxobutanoic acid + H2O (R04441, EC 4.2.1.9). Catalysed by dihydroxy-acid dehydratase: ilvD (VV1_1029).
5. 3-Methyl-2-oxobutanoic acid => L-Valine. L-Valine + 2-Oxoglutarate <=> 3-Methyl-2-oxobutanoic acid + L-Glutamate (R01214, EC 2.6.1.42). Catalysed by branched-chain amino acid aminotransferase: ilvE (VV1_1030).
6. New starting compound: 2-Oxobutanoate => (S)-2-Aceto-2-hydroxybutanoate. Pyruvate + 2-Oxobutanoate <=> (S)-2-Aceto-2-hydroxybutanoate + CO2 (R08648, EC 2.2.1.6). Catalysed by acetolactate synthase I/II/III large subunit: ilvB; acetolactate synthase I/III small subunit: ilvN; acetolactate synthase II small subunit: VV1_1031.
7. (S)-2-Aceto-2-hydroxybutanoate <=> (R)-3-Hydroxy-3-methyl-2-oxopentanoate (R05069, EC 1.1.1.86). Catalysed by ketol-acid reductoisomerase: ilvC.
8. (R)-3-Hydroxy-3-methyl-2-oxopentanoate <=> (R)-2,3-Dihydroxy-3-methylpentanoate. (R)-2,3-Dihydroxy-3-methylpentanoate + NADP+ <=> (R)-3-Hydroxy-3-methyl-2-oxopentanoate + NADPH + H+ (R05068, EC 1.1.1.86). Catalysed by ketol-acid reductoisomerase: ilvC.
9. (R)-2,3-Dihydroxy-3-methylpentanoate => (S)-3-Methyl-2-oxopentanoic acid. (R)-2,3-Dihydroxy-3-methylpentanoate <=> (S)-3-Methyl-2-oxopentanoic acid + H2O (R05070, EC 4.2.1.9). Catalysed by dihydroxy-acid dehydratase: ilvD.
10. (S)-3-Methyl-2-oxopentanoic acid => L-Isoleucine. L-Isoleucine + 2-Oxoglutarate <=> (S)-3-Methyl-2-oxopentanoic acid + L-Glutamate (R02199, EC 2.6.1.42). Catalysed by branched-chain amino acid aminotransferase: ilvE.

Leucine biosynthesis, 2-oxoisovalerate => 2-oxoisocaproate (module M00432, complete in this genome)
1. 3-Methyl-2-oxobutanoic acid + Acetyl-CoA => alpha-Isopropylmalate. alpha-Isopropylmalate + CoA <=> Acetyl-CoA + 3-Methyl-2-oxobutanoic acid + H2O (R01213, EC 2.3.3.13). Catalysed by 2-isopropylmalate synthase: leuA (VV1_0654).
2. alpha-Isopropylmalate <=> (2R,3S)-3-Isopropylmalate. alpha-Isopropylmalate <=> 2-Isopropylmaleate + H2O (R03968, EC 4.2.1.33). Catalysed by 3-isopropylmalate/(R)-2-methylmalate dehydratase large subunit: VV1_0656; 3-isopropylmalate/(R)-2-methylmalate dehydratase small subunit: VV1_0657. Then: (2R,3S)-3-Isopropylmalate <=> 2-Isopropylmaleate + H2O (R04001, EC 4.2.1.33). Catalysed by 3-isopropylmalate/(R)-2-methylmalate dehydratase large subunit: VV1_0656; 3-isopropylmalate/(R)-2-methylmalate dehydratase small subunit: VV1_0657.
3. (2R,3S)-3-Isopropylmalate => 4-Methyl-2-oxopentanoate. (2R,3S)-3-Isopropylmalate + NAD+ <=> (2S)-2-Isopropyl-3-oxosuccinate + NADH + H+ (R04426, EC 1.1.1.85). Catalysed by 3-isopropylmalate dehydrogenase: leuB (VV1_0655). Then: 4-Methyl-2-oxopentanoate + CO2 <=> (2S)-2-Isopropyl-3-oxosuccinate (R01652). Non-enzymatic.

Isoleucine biosynthesis, pyruvate => 2-oxobutanoate (module M00535, partly present)
1. Pyruvate => (R)-2-Methylmalate. Reaction R07399. No gene is listed for this step.
2. (R)-2-Methylmalate => 2-Methylmaleate. (R)-2-Methylmalate <=> 2-Methylmaleate + H2O (R03896, EC 4.2.1.35). Catalysed by 3-isopropylmalate/(R)-2-methylmalate dehydratase large subunit: VV1_0656; 3-isopropylmalate/(R)-2-methylmalate dehydratase small subunit: VV1_0657.
3. 2-Methylmaleate => D-erythro-3-Methylmalate. 2-Methylmaleate + H2O <=> D-erythro-3-Methylmalate (R03898, EC 4.2.1.35). Catalysed by 3-isopropylmalate/(R)-2-methylmalate dehydratase large subunit: VV1_0656; 3-isopropylmalate/(R)-2-methylmalate dehydratase small subunit: VV1_0657.
4. D-erythro-3-Methylmalate => 2-Oxobutanoate. 2-Oxobutanoate + CO2 + NADH + H+ <=> D-erythro-3-Methylmalate + NAD+ (R00994, EC 1.1.1.85). Catalysed by 3-isopropylmalate dehydrogenase: leuB.

Further reactions
* L-Threonine => 2-Oxobutanoate. L-Threonine <=> 2-Oxobutanoate + Ammonia (R00996, EC 4.3.1.19). Catalysed by threonine dehydratase: ilvA (VV1_1028).
* 3-Methyl-2-oxobutanoic acid <=> L-Valine. L-Valine + Pyruvate <=> 3-Methyl-2-oxobutanoic acid + L-Alanine (R01215, EC 2.6.1.66). Catalysed by valine--pyruvate aminotransferase: VV1_0992; alanine-synthesizing transaminase: VV1_3174.
* L-Leucine <=> 4-Methyl-2-oxopentanoate. L-Leucine + 2-Oxoglutarate <=> 4-Methyl-2-oxopentanoate + L-Glutamate (R01090, EC 2.6.1.42). Catalysed by branched-chain amino acid aminotransferase: ilvE.

Modules complete in this genome
* Valine/isoleucine biosynthesis, pyruvate => valine / 2-oxobutanoate => isoleucine (M00019)
* Isoleucine biosynthesis, threonine => 2-oxobutanoate => isoleucine (M00570)
* Leucine biosynthesis, 2-oxoisovalerate => 2-oxoisocaproate (M00432)
